Cyanoamino acid metabolism in Acinetobacter baumannii (strain AB307-0294)
Subsystem of Path2Models BMID000000140684, a genome-scale metabolic model of Acinetobacter baumannii (strain AB307-0294). It holds 7 reactions and 6 genes.
The model assigns no subsystems; reactions are grouped by the KEGG pathway of their KEGG reaction, so a group may be only a fragment of its pathway. Arrows are two-way because the pipeline did not curate directions.

reaction | equation | compartment | EC | gene rule | PMID
MNXR2619_i: 5,10-Methylenetetrahydrofolate:glycine hydroxymethyltransferase | (6R)-5,10-methylenetetrahydrofolate + H2O + glycine ⇌ L-serine + (6S)-5,6,7,8-tetrahydrofolate | intracellular | 2.1.2.1 | ABBFA_001136 or MetaCyc_GKC3_1141_MONOMER | -
MNXR41383_i: (5-Glutamyl)-peptide:amino-acid 5-glutamyltransferase | H2O + gamma-Glutamyl-beta-cyanoalanine ⇌ H(+) + 3-cyano-L-alaninate + L-glutamate | intracellular | 2.3.2.2 | ABBFA_002705 | -
MNXR59575_i: gamma-Glutamyl-beta-aminopropiononitrile amidohydrolase | H2O + gamma-glutamyl-beta-aminopropiononitrile ⇌ β-aminopropionitrile + L-glutamate | intracellular | 2.3.2.2 | ABBFA_002705 | -
MNXR9382_i: N-hydroxy-L-phenylalanine,NADPH:oxygen oxidoreductase (N-hydroxylating) | H2O + N,N-dihydroxy-L-phenylalaninate + NADP(+) ⇌ H(+) + N-hydroxy-L-phenylalaninate + dioxygen + NADPH | intracellular | 1.14.13.124 | - | -
MNXR9381_i: L-phenylalanine,NADPH:oxygen oxidoreductase (N-hydroxylating) | H2O + N-hydroxy-L-phenylalaninate + NADP(+) ⇌ dioxygen + NADPH + L-phenylalanine | intracellular | 1.14.13.124 | - | -
MNXR842_i: L-Asparagine amidohydrolase | NH4(+) + L-aspartate(1-) ⇌ L-asparagine zwitterion + H2O | intracellular | 3.5.1.1, 3.5.1.38, 3.5.5.4 | ABBFA_003110 or ABBFA_002021 or MetaCyc_GKC3_3117_MONOMER | -
MNXR844_i: L-aspartate:ammonia ligase (AMP-forming) | H(+) + diphosphate(3-) + AMP + L-asparagine zwitterion ⇌ NH4(+) + ATP + L-aspartate(1-) | intracellular | 6.3.1.1, 6.3.5.4 | ABBFA_002021 or ABBFA_003110 | -

Genes: ABBFA_003110, ABBFA_002021, MetaCyc_GKC3_3117_MONOMER, ABBFA_001136, MetaCyc_GKC3_1141_MONOMER, ABBFA_002705